A KEGG organism pathway
Organism: Francisella tularensis subsp. tularensis TIGB03 (Prokaryotes > Bacteria > other Gammaproteobacteria > Francisella)
Derived from the reference map by orthology, which does not show that the pathway is active here.

[Interactions and regulation (reference wiring, genes placed by orthology)]
Lipoprotein is linked to the complex of lolD + lolC (relation type not given).
Putrescine is linked to the complex of potI + potG + potF + potH (relation type not given).
Lipopolysaccharide is linked to the complex of yhbG + FTU_1346 [lptG] + FTU_1345 [lptF] (relation type not given).
D-Methionine is linked to the complex of metN + metIQ (relation type not given).
Oligopeptide is linked to the complex of oppF + oppD + oppA (relation type not given).
Phospholipid is linked to the complex of FTU_1277 [mlaE]/FTU_1617 [mlaE] + FTU_1619 [mlaC] + FTU_1620 [mlaB] (relation type not given).

[Genes]
FTU_1277: ABC-type transport system involved in resistance to organic solvents permease component USSDB6A [K02066]
FTU_1617: putative ABC transporter permease component YrbE [K02066]
metN (FTU_1158): D-methionine transport system ATP-binding protein [K02071]
metIQ (FTU_1159): D-methionine transport system permease protein [K02072, K02073]
yhbG (FTU_1064): Lipopolysaccharide ABC transporter ATP-binding protein LptB [K06861; EC 7.5.2.5]
FTU_1345: lipopolysaccharide export system permease protein [K07091]
FTU_1620: phospholipid transport system transporter-binding protein [K07122]
FTU_1619: phospholipid transport system substrate-binding protein [K07323]
lolC (FTU_0458): lipoprotein-releasing system permease protein [K09808]
lolD (FTU_0459): lipoprotein-releasing system ATP-binding protein [K09810; EC 7.6.2.-]
oppF (FTU_0118): oligopeptide transport system ATP-binding protein [K10823]
potF (FTU_0532): putrescine transport system substrate-binding protein [K11073]
potI (FTU_0610): putrescine transport system permease protein [K11074]
potH (FTU_0609): putrescine transport system permease protein [K11075]
potG (FTU_0608): Putrescine transport ATP-binding protein PotG [K11076; EC 7.6.2.16]
msbA (FTU_0101): Lipid A export ATP-binding protein [K11085; EC 7.5.2.6]
FTU_1346: lipopolysaccharide export system permease protein [K11720]
oppA (FTU_0114): oligopeptide transport system substrate-binding protein [K15580]
oppD (FTU_0117): oligopeptide transport system ATP-binding protein [K15583]
cydC (FTU_1362): ATP-binding cassette, subfamily C, bacterial CydC [K16012]
cydD (FTU_1361): ATP-binding cassette, subfamily C, bacterial CydD [K16013]

Name of this pathway: ABC transporters - Francisella tularensis subsp. tularensis TIGB03
KEGG pathway ftg02010
Class: Environmental Information Processing > Membrane transport
